EMBL GEMs Acaricomes phytoseiuli DSM 14247: Transport, Inner Membrane
Organism: Acaricomes phytoseiuli DSM 14247
103 reactions and 38 genes.
The model file names no subsystems; reactions are grouped by the subsystem or pathway that their identifiers have in BiGG, VMH, KEGG or MetaCyc, so a group may be only a fragment of its pathway.

- 1,2-Diacyl-sn-glycerol (didodecanoyl, n-C12:0) [periplasm] → 1,2-Diacyl-sn-glycerol (didodecanoyl, n-C12:0) [cytosol]. 1,2 diacylglycerol transport via flipping (periplasm to cytoplasm, n-C12:0), no gene assigned.
- 1,2-Diacyl-sn-glycerol (ditetradec-7-enoyl, n-C14:1) [periplasm] → 1,2-Diacyl-sn-glycerol (ditetradec-7-enoyl, n-C14:1) [cytosol]. 1,2 diacylglycerol transport via flipping (periplasm to cytoplasm, n-C14:1), no gene assigned.
- 1,2-Diacyl-sn-glycerol (dihexadecanoyl, n-C16:0) [periplasm] → 1,2-Diacyl-sn-glycerol (dihexadecanoyl, n-C16:0) [cytosol]. 1,2 diacylglycerol transport via flipping (periplasm to cytoplasm, n-C16:0), no gene assigned.
- 2-octadec-11-enoyl-sn-glycerol 3-phosphate [periplasm] → 2-octadec-11-enoyl-sn-glycerol 3-phosphate [cytosol]. 2-Acyl-sn-glycero-3-phosphatidate (n-C18:1) transporter via facilitated diffusion (periplasm), no gene assigned.
- 2-Acyl-sn-glycero-3-phosphoethanolamine (n-C12:0) [periplasm] → 2-Acyl-sn-glycero-3-phosphoethanolamine (n-C12:0) [cytosol]. 2-Acyl-sn-glycero-3-phosphoethanolamine (n-C12:0) transporter via facilitated diffusion (periplasm), no gene assigned.
- 2-Acyl-sn-glycero-3-phosphoethanolamine (n-C14:0) [periplasm] → 2-Acyl-sn-glycero-3-phosphoethanolamine (n-C14:0) [cytosol]. 2-Acyl-sn-glycero-3-phosphoethanolamine (n-C14:0) transporter via facilitated diffusion (periplasm), no gene assigned.
- 2-Acyl-sn-glycero-3-phosphoethanolamine (n-C14:1) [periplasm] → 2-Acyl-sn-glycero-3-phosphoethanolamine (n-C14:1) [cytosol]. 2-Acyl-sn-glycero-3-phosphoethanolamine (n-C14:1) transporter via facilitated diffusion (periplasm), no gene assigned.
- 2-Acyl-sn-glycero-3-phosphoethanolamine (n-C16:0) [periplasm] → 2-Acyl-sn-glycero-3-phosphoethanolamine (n-C16:0) [cytosol]. 2-Acyl-sn-glycero-3-phosphoethanolamine (n-C16:0) transporter via facilitated diffusion (periplasm), no gene assigned.
- 2-Acyl-sn-glycero-3-phosphoethanolamine (n-C16:1) [periplasm] → 2-Acyl-sn-glycero-3-phosphoethanolamine (n-C16:1) [cytosol]. 2-Acyl-sn-glycero-3-phosphoethanolamine (n-C16:1) transporter via facilitated diffusion (periplasm), no gene assigned.
- 2-Acyl-sn-glycero-3-phosphoethanolamine (n-C18:0) [periplasm] → 2-Acyl-sn-glycero-3-phosphoethanolamine (n-C18:0) [cytosol]. 2-Acyl-sn-glycero-3-phosphoethanolamine (n-C18:0) transporter via facilitated diffusion (periplasm), no gene assigned.
- 2-Acyl-sn-glycero-3-phosphoethanolamine (n-C18:1) [periplasm] → 2-Acyl-sn-glycero-3-phosphoethanolamine (n-C18:1) [cytosol]. 2-Acyl-sn-glycero-3-phosphoethanolamine (n-C18:1) transporter via facilitated diffusion (periplasm), no gene assigned.
- 2-Acyl-sn-glycero-3-phosphoglycerol (n-C12:0) [periplasm] → 2-Acyl-sn-glycero-3-phosphoglycerol (n-C12:0) [cytosol]. 2-Acyl-sn-glycero-3-phosphoglycerol (n-C12:0) transporter via facilitated diffusion (periplasm), no gene assigned.
- 2-Acyl-sn-glycero-3-phosphoglycerol (n-C14:0) [periplasm] → 2-Acyl-sn-glycero-3-phosphoglycerol (n-C14:0) [cytosol]. 2-Acyl-sn-glycero-3-phosphoglycerol (n-C14:0) transporter via facilitated diffusion (periplasm), no gene assigned.
- 2-Acyl-sn-glycero-3-phosphoglycerol (n-C14:1) [periplasm] → 2-Acyl-sn-glycero-3-phosphoglycerol (n-C14:1) [cytosol]. 2-Acyl-sn-glycero-3-phosphoglycerol (n-C14:1) transporter via facilitated diffusion (periplasm), no gene assigned.
- 2-Acyl-sn-glycero-3-phosphoglycerol (n-C16:0) [periplasm] → 2-Acyl-sn-glycero-3-phosphoglycerol (n-C16:0) [cytosol]. 2-Acyl-sn-glycero-3-phosphoglycerol (n-C16:0) transporter via facilitated diffusion (periplasm), no gene assigned.
- 2-Acyl-sn-glycero-3-phosphoglycerol (n-C16:1) [periplasm] → 2-Acyl-sn-glycero-3-phosphoglycerol (n-C16:1) [cytosol]. 2-Acyl-sn-glycero-3-phosphoglycerol (n-C16:1) transporter via facilitated diffusion (periplasm), no gene assigned.
- 2-Acyl-sn-glycero-3-phosphoglycerol (n-C18:0) [periplasm] → 2-Acyl-sn-glycero-3-phosphoglycerol (n-C18:0) [cytosol]. 2-Acyl-sn-glycero-3-phosphoglycerol (n-C18:0) transporter via facilitated diffusion (periplasm), no gene assigned.
- 2-Acyl-sn-glycero-3-phosphoglycerol (n-C18:1) [periplasm] → 2-Acyl-sn-glycero-3-phosphoglycerol (n-C18:1) [cytosol]. 2-Acyl-sn-glycero-3-phosphoglycerol (n-C18:1) transporter via facilitated diffusion (periplasm), no gene assigned.
- H+ [periplasm] + 3,4-Dihydroxybenzoate [periplasm] ⇌ H+ [cytosol] + 3,4-Dihydroxybenzoate [cytosol]. 3,4DHBZ1t LPAREN pp RPAREN, encoded by WP_018134833.1.
- H+ [periplasm] + 4-Hydroxyphenylacetate [periplasm] → H+ [cytosol] + 4-Hydroxyphenylacetate [cytosol]. 4 hydroxyphenylacetate transport in via proton symport periplasm, encoded by WP_018135623.1.
- Acetate [periplasm] + H+ [periplasm] ⇌ Acetate [cytosol] + H+ [cytosol]. Acetate reversible transport via proton symport (periplasm), encoded by WP_018135488.1.
- Acetate [periplasm] + Sodium [periplasm] ⇌ Acetate [cytosol] + Sodium [cytosol]. Na+/Acetate symport (periplasm), encoded by WP_018135488.1 or WP_018135493.1.
- Adenine [periplasm] + H+ [periplasm] ⇌ Adenine [cytosol] + H+ [cytosol]. Adenine transport via proton symport (reversible) (periplasm), encoded by WP_018135459.1.
- 2-Oxoglutarate [periplasm] + H+ [periplasm] ⇌ 2-Oxoglutarate [cytosol] + H+ [cytosol]. 2-oxoglutarate reversible transport via symport (periplasm), encoded by WP_018134852.1.
- L-Alanine [periplasm] + H+ [periplasm] → L-Alanine [cytosol] + H+ [cytosol]. L-alanine transport in via proton symport (periplasm), encoded by WP_018135733.1.
- ATP [cytosol] + H2O [cytosol] + L-Arginine [periplasm] → ADP [cytosol] + L-Arginine [cytosol] + H+ [cytosol] + Phosphate [cytosol]. L-arginine transport via ABC system (periplasm) (EC 3.6.3.21), encoded by WP_018134697.1 and WP_018134698.1.
- Agmatine [cytosol] + L-Arginine [periplasm] ⇌ L-Arginine [cytosol] + Agmatine [periplasm]. Arginine/agmatine antiport (periplasm), no gene assigned.
- L-Asparagine [periplasm] + H+ [periplasm] ⇌ L-Asparagine [cytosol] + H+ [cytosol]. L-asparagine reversible transport via proton symport (periplasm), encoded by WP_018135569.1.
- Beta-Alanine [periplasm] + H+ [periplasm] → Beta-Alanine [cytosol] + H+ [cytosol]. Beta-alanine transport in via proton symport (periplasm), encoded by WP_018135733.1.
- Butyrate (n-C4:0) [periplasm] + H+ [periplasm] ⇌ Butyrate (n-C4:0) [cytosol] + H+ [cytosol]. Butyrate transport via proton symport, reversible (periplasm), encoded by WP_018135488.1.
- Butyrate (n-C4:0) [periplasm] + Sodium [periplasm] → Butyrate (n-C4:0) [cytosol] + Sodium [cytosol]. Butyrate transport via sodium symport (periplasm), encoded by WP_018135488.1.
- H+ [periplasm] + Benzoate [periplasm] → H+ [cytosol] + Benzoate [cytosol]. Benzoate transport in via proton symport (periplasm), encoded by WP_018135322.1.
- ATP [cytosol] + H2O [cytosol] + Calcium [periplasm] → ADP [cytosol] + Calcium [cytosol] + H+ [cytosol] + Phosphate [cytosol]. Calcium transport via ABC system (periplasm) (EC 3.6.3.8), encoded by WP_083906537.1.
- ATP [cytosol] + H2O [cytosol] + Cys-Gly [periplasm] → ADP [cytosol] + Cys-Gly [cytosol] + H+ [cytosol] + Phosphate [cytosol]. L-Cysteinylglycine (Cys-Gly) transport via ABC system (periplasm), no gene assigned.
- D-Carnitine [periplasm] + H+ [periplasm] ⇌ D-Carnitine [cytosol] + H+ [cytosol]. D-carnitine outward transport (H+ antiport), encoded by WP_018135341.1.
- L-Carnitine [periplasm] + H+ [periplasm] ⇌ L-Carnitine [cytosol] + H+ [cytosol]. L-carnitine outward transport (H+ antiport), encoded by WP_018135341.1.
- ATP [cytosol] + H2O [cytosol] + Crotonobetaine [periplasm] → ADP [cytosol] + Crotonobetaine [cytosol] + H+ [cytosol] + Phosphate [cytosol]. Crotonobetaine transport via ABC system (periplasm), no gene assigned.
- Crotonobetaine [periplasm] + H+ [periplasm] ⇌ Crotonobetaine [cytosol] + H+ [cytosol]. Cronobetaine outward transport (H+ antiport), encoded by WP_018135341.1.
- ATP [cytosol] + H2O [cytosol] + L-Cysteine [periplasm] → ADP [cytosol] + L-Cysteine [cytosol] + H+ [cytosol] + Phosphate [cytosol]. L-cysteine uptake via ABC system (periplasm) (EC 3.6.3.21), encoded by WP_018134351.1 and WP_018135041.1 and WP_018135042.1.
- D-Alanine [periplasm] + H+ [periplasm] → D-Alanine [cytosol] + H+ [cytosol]. D-alanine transport in via proton symport (periplasm), encoded by WP_018135733.1.
- H+ [periplasm] + D Arabinose [cytosol] → H+ [cytosol] + D Arabinose [periplasm]. D-arabinose transport via proton antiport (periplasm), encoded by WP_018133893.1 or WP_018135589.1.
- H+ [periplasm] + D-Serine [periplasm] → H+ [cytosol] + D-Serine [cytosol]. D-serine transport in via proton symport (periplasm), encoded by WP_018135733.1.
- Formaldehyde [periplasm] ⇌ Formaldehyde [cytosol]. Formaldehyde transport via diffusion (periplasm), spontaneous (no gene).
- GTP [cytosol] + H2O [cytosol] + Fe2+ [periplasm] → Fe2+ [cytosol] + GDP [cytosol] + H+ [cytosol] + Phosphate [cytosol]. Iron (II) transport via ABC system (GTP) (periplasm), encoded by WP_018135808.1.
- GTP [cytosol] + H2O [cytosol] + Fe3+ [periplasm] → Fe3+ [cytosol] + GDP [cytosol] + H+ [cytosol] + Phosphate [cytosol]. Iron (III) transport via ABC system (GTP) (periplasm), encoded by WP_018135808.1.
- ATP [cytosol] + Enterochelin [cytosol] + H2O [cytosol] → ADP [cytosol] + H+ [cytosol] + Phosphate [cytosol] + Enterochelin [periplasm]. Enterochelin transport2 via ABC system periplasm, encoded by WP_018135126.1.
- Enterochelin [cytosol] + H+ [periplasm] → H+ [cytosol] + Enterochelin [periplasm]. Enterochelin transport (secretion), encoded by WP_018133977.1 or WP_018135283.1.
- ATP [cytosol] + H2O [cytosol] + Sn-Glycero-3-phosphoethanolamine [periplasm] → ADP [cytosol] + Sn-Glycero-3-phosphoethanolamine [cytosol] + H+ [cytosol] + Phosphate [cytosol]. Sn-glycerol-3-phosphoethanolamine transport via ABC system (periplasm), no gene assigned.
- D-Gluconate [periplasm] + H+ [periplasm] ⇌ D-Gluconate [cytosol] + H+ [cytosol]. D-gluconate transport via proton symport, reversible (periplasm), encoded by WP_018134561.1 or WP_018134949.1.
- D-Glucose [periplasm] + H+ [periplasm] → D-Glucose [cytosol] + H+ [cytosol]. D-glucose transport in via proton symport (periplasm), encoded by WP_018135132.1.
- Glycine betaine [periplasm] + H+ [periplasm] → Glycine betaine [cytosol] + H+ [cytosol]. Glycine betaine transport via proton symport (periplasm), encoded by WP_018135341.1.
- Glycolate [periplasm] + H+ [periplasm] ⇌ Glycolate [cytosol] + H+ [cytosol]. Glycolate transport via proton symport, reversible (periplasm), no gene assigned.
- Glycolate [periplasm] + Sodium [periplasm] → Glycolate [cytosol] + Sodium [cytosol]. Glycolate transport via sodium symport (periplasm), encoded by WP_018135488.1 or WP_018135493.1.
- Glycine [periplasm] + H+ [periplasm] → Glycine [cytosol] + H+ [cytosol]. Glycine transport in via proton symport (periplasm), encoded by WP_018135733.1.
- Guanine [periplasm] + H+ [periplasm] → Guanine [cytosol] + H+ [cytosol]. Guanine transport in via proton symport (periplasm), encoded by WP_018135459.1.
- Guanine [periplasm] ⇌ Guanine [cytosol]. Guanine transport via diffusion (periplasm), no gene assigned.
- H2O [periplasm] ⇌ H2O [cytosol]. H2O transport via diffusion (periplasm), encoded by WP_018133775.1 (can also be spontaneous).
- H2 [periplasm] ⇌ H2 [cytosol]. Hydrogen transport diffusion (periplasm), spontaneous (no gene).
- H+ [periplasm] + Hexanoate (n-C6:0) [periplasm] ⇌ H+ [cytosol] + Hexanoate (n-C6:0) [cytosol]. Hexanoate transport via proton symport, reversible (periplasm), no gene assigned.
- H+ [periplasm] + Hypoxanthine [periplasm] → H+ [cytosol] + Hypoxanthine [cytosol]. Hypoxanthine transport in via proton symport (periplasm), encoded by WP_018135459.1.
- Hypoxanthine [periplasm] ⇌ Hypoxanthine [cytosol]. Hypoxanthine transport (periplasm), no gene assigned.
- ATP [cytosol] + H2O [cytosol] + L-Lysine [periplasm] → ADP [cytosol] + H+ [cytosol] + L-Lysine [cytosol] + Phosphate [cytosol]. L-lysine transport via ABC system (periplasm) (EC 3.6.3.21), encoded by WP_018134697.1 and WP_018134698.1.
- H+ [periplasm] + Mn2+ [periplasm] → H+ [cytosol] + Mn2+ [cytosol]. Manganese (Mn+2) transport in via proton symport (periplasm), encoded by WP_018134766.1.
- NMN [periplasm] → NMN [cytosol]. NMN permease (periplasm), encoded by WP_018135164.1.
- ATP [cytosol] + H2O [cytosol] + 1,2-didodecanoyl-sn-glycerol 3-phosphate [cytosol] → ADP [cytosol] + H+ [cytosol] + Phosphate [cytosol] + 1,2-didodecanoyl-sn-glycerol 3-phosphate [periplasm]. Phosphatidate transport via ABC system (n-C12:0, periplasm), encoded by WP_018134356.1 or WP_018134366.1.
- ATP [cytosol] + H2O [cytosol] + 1,2-ditetradec-7-enoyl-sn-glycerol 3-phosphate [cytosol] → ADP [cytosol] + H+ [cytosol] + Phosphate [cytosol] + 1,2-ditetradec-7-enoyl-sn-glycerol 3-phosphate [periplasm]. Phosphatidate transport via ABC system (n-C14:1, periplasm), encoded by WP_018134356.1 or WP_018134366.1.
- ATP [cytosol] + H2O [cytosol] + 1,2-dihexadecanoyl-sn-glycerol 3-phosphate [cytosol] → ADP [cytosol] + H+ [cytosol] + Phosphate [cytosol] + 1,2-dihexadecanoyl-sn-glycerol 3-phosphate [periplasm]. Phosphatidate transport via ABC system (n-C16:0, periplasm), encoded by WP_018134356.1 or WP_018134366.1.
- ATP [cytosol] + H2O [cytosol] + 1,2-dioctadecanoyl-sn-glycerol 3-phosphate [cytosol] → ADP [cytosol] + H+ [cytosol] + Phosphate [cytosol] + 1,2-dioctadecanoyl-sn-glycerol 3-phosphate [periplasm]. Phosphatidate transport via ABC system (n-C18:0, periplasm), encoded by WP_018134356.1 or WP_018134366.1.
- ATP [cytosol] + H2O [cytosol] + 1,2-dioctadec-11-enoyl-sn-glycerol 3-phosphate [cytosol] → ADP [cytosol] + H+ [cytosol] + Phosphate [cytosol] + 1,2-dioctadec-11-enoyl-sn-glycerol 3-phosphate [periplasm]. Phosphatidate transport via ABC system (n-C18:1, periplasm), encoded by WP_018134356.1 or WP_018134366.1.
- Sodium [periplasm] + Phenylacetic acid [periplasm] ⇌ Sodium [cytosol] + Phenylacetic acid [cytosol]. Phenylacetic acid transport via sodium symport MSF, encoded by WP_018135493.1.
- ATP [cytosol] + H2O [cytosol] + Phosphatidylethanolamine (didodecanoyl, n-C12:0) [cytosol] → ADP [cytosol] + H+ [cytosol] + Phosphate [cytosol] + Phosphatidylethanolamine (didodecanoyl, n-C12:0) [periplasm]. Phosphatidylethanolamine transport via ABC system (n-C12:0, periplasm), encoded by WP_018134356.1 or WP_018134365.1 or WP_018134366.1.
- ATP [cytosol] + H2O [cytosol] + Phosphatidylethanolamine (ditetradecanoyl, n-C14:0) [cytosol] → ADP [cytosol] + H+ [cytosol] + Phosphate [cytosol] + Phosphatidylethanolamine (ditetradecanoyl, n-C14:0) [periplasm]. Phosphatidylethanolamine transport via ABC system (n-C14:0, periplasm), encoded by WP_018134356.1 or WP_018134366.1.
- ATP [cytosol] + H2O [cytosol] + Phosphatidylethanolamine (ditetradec-7-enoyl, n-C14:1) [cytosol] → ADP [cytosol] + H+ [cytosol] + Phosphate [cytosol] + Phosphatidylethanolamine (ditetradec-7-enoyl, n-C14:1) [periplasm]. Phosphatidylethanolamine transport via ABC system (n-C14:1, periplasm), encoded by WP_018134356.1 or WP_018134366.1.
- ATP [cytosol] + H2O [cytosol] + Phosphatidylethanolamine (dihexadecanoyl, n-C16:0) [cytosol] → ADP [cytosol] + H+ [cytosol] + Phosphate [cytosol] + Phosphatidylethanolamine (dihexadecanoyl, n-C16:0) [periplasm]. Phosphatidylethanolamine transport via ABC system (n-C16:0, periplasm), encoded by WP_018134356.1 or WP_018134365.1 or WP_018134366.1.
- ATP [cytosol] + H2O [cytosol] + Phosphatidylethanolamine (dihexadec-9enoyl, n-C16:1) [cytosol] → ADP [cytosol] + H+ [cytosol] + Phosphate [cytosol] + Phosphatidylethanolamine (dihexadec-9enoyl, n-C16:1) [periplasm]. Phosphatidylethanolamine transport via ABC system (n-C16:1, periplasm), encoded by WP_018134356.1 or WP_018134365.1 or WP_018134366.1.
- ATP [cytosol] + H2O [cytosol] + Phosphatidylethanolamine (dioctadecanoyl, n-C18:0) [cytosol] → ADP [cytosol] + H+ [cytosol] + Phosphate [cytosol] + Phosphatidylethanolamine (dioctadecanoyl, n-C18:0) [periplasm]. Phosphatidylethanolamine transport via ABC system (n-C18:0, periplasm), encoded by WP_018134356.1 or WP_018134365.1 or WP_018134366.1.
- ATP [cytosol] + H2O [cytosol] + Phosphatidylethanolamine (dioctadec-11-enoyl, n-C18:1) [cytosol] → ADP [cytosol] + H+ [cytosol] + Phosphate [cytosol] + Phosphatidylethanolamine (dioctadec-11-enoyl, n-C18:1) [periplasm]. Phosphatidylethanolamine transport via ABC system (n-C18:1, periplasm), encoded by WP_018134356.1 or WP_018134365.1 or WP_018134366.1.
- ATP [cytosol] + H2O [cytosol] + Phosphatidylglycerol (didodecanoyl, n-C12:0) [cytosol] → ADP [cytosol] + H+ [cytosol] + Phosphate [cytosol] + Phosphatidylglycerol (didodecanoyl, n-C12:0) [periplasm]. Phosphatidylglycerol transport via ABC system (n-C12:0, periplasm), encoded by WP_018134356.1 or WP_018134366.1.
- ATP [cytosol] + H2O [cytosol] + Phosphatidylglycerol (ditetradecanoyl, n-C14:0) [cytosol] → ADP [cytosol] + H+ [cytosol] + Phosphate [cytosol] + Phosphatidylglycerol (ditetradecanoyl, n-C14:0) [periplasm]. Phosphatidylglycerol transport via ABC system (n-C14:0, periplasm), encoded by WP_018134356.1 or WP_018134366.1.
- ATP [cytosol] + H2O [cytosol] + Phosphatidylglycerol (ditetradec-7-enoyl, n-C14:1) [cytosol] → ADP [cytosol] + H+ [cytosol] + Phosphate [cytosol] + Phosphatidylglycerol (ditetradec-7-enoyl, n-C14:1) [periplasm]. Phosphatidylglycerol transport via ABC system (n-C14:1, periplasm), encoded by WP_018134356.1 or WP_018134366.1.
- ATP [cytosol] + H2O [cytosol] + Phosphatidylglycerol (dihexadecanoyl, n-C16:0) [cytosol] → ADP [cytosol] + H+ [cytosol] + Phosphate [cytosol] + Phosphatidylglycerol (dihexadecanoyl, n-C16:0) [periplasm]. Phosphatidylglycerol transport via ABC system (n-C16:0, periplasm), encoded by WP_018134356.1 or WP_018134366.1.
- ATP [cytosol] + H2O [cytosol] + Phosphatidylglycerol (dihexadec-9-enoyl, n-C16:1) [cytosol] → ADP [cytosol] + H+ [cytosol] + Phosphate [cytosol] + Phosphatidylglycerol (dihexadec-9-enoyl, n-C16:1) [periplasm]. Phosphatidylglycerol transport via ABC system (n-C16:1, periplasm), encoded by WP_018134356.1 or WP_018134366.1.
- ATP [cytosol] + H2O [cytosol] + Phosphatidylglycerol (dioctadecanoyl, n-C18:0) [cytosol] → ADP [cytosol] + H+ [cytosol] + Phosphate [cytosol] + Phosphatidylglycerol (dioctadecanoyl, n-C18:0) [periplasm]. Phosphatidylglycerol transport via ABC system (n-C18:0, periplasm), encoded by WP_018134356.1 or WP_018134366.1.
- ATP [cytosol] + H2O [cytosol] + Phosphatidylglycerol (dioctadec-11-enoyl, n-C18:1) [cytosol] → ADP [cytosol] + H+ [cytosol] + Phosphate [cytosol] + Phosphatidylglycerol (dioctadec-11-enoyl, n-C18:1) [periplasm]. Phosphatidylglycerol transport via ABC system (n-C18:1, periplasm), encoded by WP_018134356.1 or WP_018134366.1.
- ATP [cytosol] + H2O [cytosol] + Phosphatidylglycerophosphate (dihexadecanoyl, n-C16:0) [cytosol] → ADP [cytosol] + H+ [cytosol] + Phosphate [cytosol] + Phosphatidylglycerophosphate (dihexadecanoyl, n-C16:0) [periplasm]. Phosphatidylglycerophosphate transport via ABC system (n-C16:0, periplasm), encoded by WP_018134356.1 or WP_018134365.1 or WP_018134366.1.
- ATP [cytosol] + H2O [cytosol] + Protoheme [cytosol] → ADP [cytosol] + H+ [cytosol] + Phosphate [cytosol] + Protoheme [periplasm]. Protoheme transport via ABC system (periplasm) (EC 3.6.3.41), no gene assigned.
- H+ [periplasm] + Propionate (n-C3:0) [periplasm] → H+ [cytosol] + Propionate (n-C3:0) [cytosol]. H+/Propionate symporter (periplasm), encoded by WP_018135488.1.
- Sodium [periplasm] + Propionate (n-C3:0) [periplasm] → Sodium [cytosol] + Propionate (n-C3:0) [cytosol]. Na+/Propionate symporter (periplasm), encoded by WP_018135488.1.
- H+ [periplasm] + L-Proline [periplasm] ⇌ H+ [cytosol] + L-Proline [cytosol]. L-proline reversible transport via proton symport (periplasm), encoded by WP_018135341.1.
- H+ [periplasm] + Pyruvate [periplasm] ⇌ H+ [cytosol] + Pyruvate [cytosol]. Pyruvate reversible transport via proton symport (periplasm), encoded by WP_018135488.1.
- Sodium [periplasm] + Pyruvate [periplasm] → Sodium [cytosol] + Pyruvate [cytosol]. Pyruvate transport via sodium symport, encoded by WP_018135488.1.
- ATP [cytosol] + H2O [cytosol] + Salmochelin-S4 [cytosol] → ADP [cytosol] + H+ [cytosol] + Phosphate [cytosol] + Salmochelin-S4 [periplasm]. Salmochelin S4 transport via ABC system periplasm, encoded by WP_018135126.1.
- H+ [periplasm] + Uracil [periplasm] → H+ [cytosol] + Uracil [cytosol]. Uracil transport in via proton symport (periplasm), encoded by WP_026174531.1.
- 4-Aminobutanoate [periplasm] + H+ [periplasm] → 4-Aminobutanoate [cytosol] + H+ [cytosol]. 4-aminobutyrate transport in via proton symport (periplasm), encoded by WP_018134224.1.
- 4-Aminobutanoate [cytosol] + L-Glutamate [periplasm] ⇌ L-Glutamate [cytosol] + 4-Aminobutanoate [periplasm]. 4-aminobutyrate/glutamate antiport (periplasm), no gene assigned.
- L-Arabinose [periplasm] + H+ [periplasm] ⇌ L-Arabinose [cytosol] + H+ [cytosol]. L-arabinose transport via proton symport (periplasm), no gene assigned.
- L-Arabinose [cytosol] + H+ [periplasm] → H+ [cytosol] + L-Arabinose [periplasm]. L-arabinose transport via proton antiport (periplasm), encoded by WP_018135589.1.
- H+ [periplasm] + Arsenate [periplasm] ⇌ Arsenate [cytosol] + H+ [cytosol]. Arsenate reversible transport via symport (periplasm), encoded by WP_018134304.1.
- Arsenate [cytosol] + Sodium [periplasm] → Sodium [cytosol] + Arsenate [periplasm]. Arsenate transporter via sodium antiport (periplasm), no gene assigned.
- ATP [cytosol] + Reduced glutathione [cytosol] + H2O [cytosol] → ADP [cytosol] + H+ [cytosol] + Phosphate [cytosol] + Reduced glutathione [periplasm]. Glutathione export via ABC system (cytoplasm to periplasm), no gene assigned.
- ATP [cytosol] + H2O [cytosol] + Reduced glutathione [periplasm] → ADP [cytosol] + Reduced glutathione [cytosol] + H+ [cytosol] + Phosphate [cytosol]. Reduced glutathione via ABC system (periplasm), encoded by WP_018134548.1 and WP_018134550.1 and WP_026174632.1 and WP_026174780.1.
- Lactose [cytosol] + H+ [periplasm] → H+ [cytosol] + Lactose [periplasm]. Lactose transport via proton aniport (periplasm), encoded by WP_018135589.1.
- H+ [periplasm] + Lactose [periplasm] ⇌ H+ [cytosol] + Lactose [cytosol]. Lactose transport via proton symport (periplasm), no gene assigned.

Genes: WP_018134833.1, WP_018135623.1, WP_018134224.1, WP_018135488.1, WP_018135493.1, WP_018135459.1, WP_018134852.1, WP_018135733.1, WP_018135589.1, WP_018134697.1, WP_018134698.1, WP_018135569.1, WP_018134304.1, WP_018135322.1, WP_083906537.1, WP_018135341.1, WP_018134351.1, WP_018135041.1, WP_018135042.1, WP_018133893.1, WP_018135808.1, WP_018135126.1, WP_018133977.1, WP_018135283.1, WP_018134561.1, WP_018134949.1, WP_018135132.1, WP_018134548.1, WP_018134550.1, WP_026174632.1, WP_026174780.1, WP_018133775.1, WP_018134766.1, WP_018135164.1, WP_018134356.1, WP_018134366.1, WP_018134365.1, WP_026174531.1